L-asparagine degradation III (mammalian) in Ectocarpus
Subsystem of fwgem Ectocarpus sp6 SP, a genome-scale metabolic model of Ectocarpus. It holds 3 reactions and 6 genes.

reaction | equation | compartment | EC | gene rule | PMID
N4-(beta-N-Acetyl-D-glucosaminyl)-L-asparagine amidohydrolase | N4-(β-N-acetyl-D-glucosaminyl)-L-asparagine + H2O -> H+ + N-acetyl-β-glucosaminylamine + L-aspartate | cytosol | - | (Ecto_sp6_S_contig96_18666_1) or (Ecto_sp6_S_contig3_9115_1) | -
L-Aspartate:2-oxoglutarate aminotransferase | L-aspartate + 2-oxoglutarate <-> oxaloacetate + L-glutamate | cytosol | - | (Ecto_sp6_S_contig5_13217_1) or (Ecto_sp6_S_contig57_14301_1) or (Ecto_sp6_S_contig94_18549_1) | -
L-Asparagine amidohydrolase | L-asparagine + H2O -> L-aspartate + ammonium | cytosol | - | Ecto_sp6_S_contig49_12984_1 | -

Genes: Ecto_sp6_S_contig96_18666_1, Ecto_sp6_S_contig3_9115_1, Ecto_sp6_S_contig5_13217_1, Ecto_sp6_S_contig57_14301_1, Ecto_sp6_S_contig94_18549_1, Ecto_sp6_S_contig49_12984_1